Pyruvate metabolism - Tateyamaria sp. SN6-1
KEGG pathway taty00620
Organism: Tateyamaria sp. SN6-1 (Prokaryotes > Bacteria > Alphaproteobacteria > Tateyamaria)
The steps and any description are KEGG's general ones. This genome's genes are matched to them by orthology.
Only part of this genome's gene assignments is listed here.
Class: Metabolism > Carbohydrate metabolism

## Phosphate acetyltransferase-acetate kinase pathway, acetyl-CoA => acetate (module M00579, complete in this genome)
1) Acetyl-CoA <=> Acetyl phosphate. Acetyl-CoA + Orthophosphate <=> CoA + Acetyl phosphate (R00230, EC 2.3.1.8). Catalysed by phosphate acetyltransferase: ACERHN_08150.
2) Acetyl phosphate <=> Acetate. ATP + Acetate <=> ADP + Acetyl phosphate (R00315, EC 2.7.2.1). Catalysed by acetate kinase: ACERHN_08155.

## Further reactions
- Pyruvate + Thiamin diphosphate => 2-(alpha-Hydroxyethyl)thiamine diphosphate. Pyruvate + Thiamin diphosphate <=> 2-(alpha-Hydroxyethyl)thiamine diphosphate + CO2 (R00014, EC 1.2.4.1). Catalysed by pyruvate dehydrogenase E1 component subunit alpha: pdhA (ACERHN_17235).
- 2-(alpha-Hydroxyethyl)thiamine diphosphate + Enzyme N6-(lipoyl)lysine <=> [Dihydrolipoyllysine-residue acetyltransferase] S-acetyldihydrolipoyllysine + Thiamin diphosphate (R03270, EC 1.2.4.1). Catalysed by pyruvate dehydrogenase E1 component subunit alpha: pdhA.
- Enzyme N6-(dihydrolipoyl)lysine <=> Enzyme N6-(lipoyl)lysine. Enzyme N6-(dihydrolipoyl)lysine + NAD+ <=> Enzyme N6-(lipoyl)lysine + NADH + H+ (R07618, EC 1.8.1.4). Catalysed by dihydrolipoyl dehydrogenase: lpdA (ACERHN_04725), lpdA (ACERHN_17305).
- Oxaloacetate <=> (S)-Malate. (S)-Malate + NAD+ <=> Oxaloacetate + NADH + H+ (R00342, EC 1.1.1.37). Catalysed by malate dehydrogenase: mdh (ACERHN_04650).
- Phosphoenolpyruvate => Pyruvate. ATP + Pyruvate <=> ADP + Phosphoenolpyruvate (R00200, EC 2.7.1.40). Catalysed by pyruvate kinase: pyk (ACERHN_07770).
- Acetyl-CoA => Malonyl-CoA. ATP + Acetyl-CoA + HCO3- <=> ADP + Orthophosphate + Malonyl-CoA (R00742, EC 6.4.1.2). Catalysed by acetyl-CoA carboxylase, biotin carboxylase subunit: accC (ACERHN_16495); acetyl-CoA carboxylase carboxyl transferase subunit beta: accD (ACERHN_11375); acetyl-CoA carboxylase biotin carboxyl carrier protein: accB (ACERHN_16500).
- Acetyl-CoA => alpha-Isopropylmalate. alpha-Isopropylmalate + CoA <=> Acetyl-CoA + 3-Methyl-2-oxobutanoic acid + H2O (R01213, EC 2.3.3.13). Catalysed by 2-isopropylmalate synthase: cimA (ACERHN_20005).
- Phosphoenolpyruvate => Pyruvate. Nucleoside triphosphate + Pyruvate <=> NDP + Phosphoenolpyruvate (R02320, EC 2.7.1.40). Catalysed by pyruvate kinase: pyk.
- (S)-Malate <=> Fumarate. (S)-Malate <=> Fumarate + H2O (R01082, EC 4.2.1.2). Catalysed by fumarate hydratase, class II: fumC (ACERHN_18805).
- Fumarate => Succinate. Quinone + Succinate <=> Hydroquinone + Fumarate (R02164, EC 1.3.5.1). Catalysed by succinate dehydrogenase iron-sulfur subunit: ACERHN_13850; succinate dehydrogenase subunit D: ACERHN_13840.
- Acetaldehyde <=> Acetate. Acetaldehyde + NAD+ + H2O <=> Acetate + NADH + H+ (R00710, EC 1.2.1.3). Catalysed by aldehyde dehydrogenase (NAD+): ACERHN_12085.
- (R)-S-Lactoylglutathione => (R)-Lactate. (R)-S-Lactoylglutathione + H2O <=> Glutathione + (R)-Lactate (R01736, EC 3.1.2.6). Catalysed by hydroxyacylglutathione hydrolase: gloB (ACERHN_04895).

## Modules complete in this genome
- Phosphate acetyltransferase-acetate kinase pathway, acetyl-CoA => acetate (M00579)
